Path2Models BMID000000141898: Fructose and mannose metabolism
Organism: Rickettsia slovaca str. D-CWPP
1 reaction and 1 gene.
The model assigns no subsystems; reactions are grouped by the KEGG pathway of their KEGG reaction, so a group may be only a fragment of its pathway. Arrows are two-way because the pipeline did not curate directions.

- alpha-D-mannose 1-phosphate(2-) ⇌ D-mannopyranose 6-phosphate(2-) in the intracellular. D-mannose 6-phosphate 1,6-phosphomutase (EC 5.4.2.8), encoded by MC3_03700.